Histidine metabolism in Streptococcus agalactiae CCUG 37738
Subsystem of AGORA2 Streptococcus agalactiae CCUG 37738, a genome-scale metabolic model of Streptococcus agalactiae CCUG 37738, version 2.01. It holds 13 reactions and 7 genes.

1. ATP phosphoribosyltransferase (ATPPRT), EC 2.4.2.17
   ATP + 5-Phospho-alpha-D-ribose 1-diphosphate -> Diphosphate + 1-(5-Phosphoribosyl)-ATP  (cytosol)

2. phosphoribosyl-ATP pyrophosphatase (PRATPP), EC 3.6.1.31
   Water + 1-(5-Phosphoribosyl)-ATP -> proton + Diphosphate + 1-(5-Phosphoribosyl)-AMP  (cytosol)

3. phosphoribosyl-AMP cyclohydrolase (PRAMPC), EC 3.5.4.19
   Water + 1-(5-Phosphoribosyl)-AMP -> 1-(5-Phosphoribosyl)-5-[(5-phosphoribosylamino)methylideneamino]imidazole-4-carboxamide  (cytosol)

4. 1-(5-phosphoribosyl)-5-[(5-phosphoribosylamino)methylideneamino)imidazole-4-carboxamide isomerase (PRMICI), EC 5.3.1.16
   1-(5-Phosphoribosyl)-5-[(5-phosphoribosylamino)methylideneamino]imidazole-4-carboxamide <-> 5-[(5-phospho-1-deoxyribulos-1-ylamino)methylideneamino]-1-(5-phosphoribosyl)imidazole-4-carboxamide  (cytosol)

5. Imidazole-glycerol-3-phosphate synthase (IG3PS), EC 2.4.2.-
   L-glutamine + 5-[(5-phospho-1-deoxyribulos-1-ylamino)methylideneamino]-1-(5-phosphoribosyl)imidazole-4-carboxamide -> 5-Amino-1-(5-Phospho-D-ribosyl)imidazole-4-carboxamide + D-erythro-1-(Imidazol-4-yl)glycerol 3-phosphate + L-glutamate + proton  (cytosol)

6. imidazoleglycerol-phosphate dehydratase (IGPDH), EC 4.2.1.19
   D-erythro-1-(Imidazol-4-yl)glycerol 3-phosphate -> Water + 3-(Imidazol-4-yl)-2-oxopropyl phosphate  (cytosol)

7. Histidinol-phosphate aminotransferase (EC 2.6.1.9) (HSTPTr)
   2-Oxoglutarate + L-Histidinol phosphate <-> L-glutamate + 3-(Imidazol-4-yl)-2-oxopropyl phosphate  (cytosol)

8. formimidoylglutamase (FGLU), EC 3.5.3.8
   N-Formimidoyl-L-glutamate + Water + proton -> Formamide + L-glutamate  (cytosol)
   Genes: SAG0061_RS114905

9. histidinol-phosphatase (HISTP), EC 3.1.3.15
   Water + L-Histidinol phosphate -> L-Histidinol + hydrogenphosphate  (cytosol)
   Genes: 1154812.3.33_11.peg or 1154812.3.34_11.peg

10. histidinol dehydrogenase (HISTD), EC 1.1.1.23
   Water + L-Histidinol + 2 Nicotinamide adenine dinucleotide -> 3 proton + L-histidine + 2 Nicotinamide adenine dinucleotide - reduced  (cytosol)

11. Histidine Decarboxylase (HISDC), EC 4.1.1.22, 4.1.1.28
   proton + L-histidine -> Carbon dioxide + Histamine  (cytosol)
   Genes: SAG0061_RS112470 or WP_000019267.1

12. Imidazole Acetaldeyde Dehydrogenase (IMACTD), EC 1.2.1.3
   Water + imidazole-4-acetaldehyde + Nicotinamide adenine dinucleotide -> 2 proton + imidazol-4-ylacetate + Nicotinamide adenine dinucleotide - reduced  (cytosol)
   Genes: WP_000323650.1

13. N-Formyl-L-aspartate amidohydrolase (NFASPAH)
   Water + N-Formyl-L-aspartate <-> L-aspartate + Formate  (cytosol)
   Genes: SAG0061_RS118220